HS (PaulineGHG/aucomana): 2-methylcitrate cycle II
Organism: an organism or community that the file does not name
4 reactions and 4 genes.

1. aconitate hydratase 2 (4.2.1.99-RXN)
   (2R,3S)-2-methylisocitrate <=> cis-2-methylaconitate + H2O  (cytosol)
   Genes: EcHS_A0122

2. methylisocitrate lyase (METHYLISOCITRATE-LYASE-RXN)
   (2R,3S)-2-methylisocitrate <=> succinate + pyruvate  (cytosol)
   Genes: EcHS_A0397

3. propionate--CoA ligase (PROPIONATE--COA-LIGASE-RXN)
   CoA + propanoate + ATP => AMP + propanoyl-CoA + diphosphate  (cytosol)
   Genes: EcHS_A0400

4. 2-methylcitrate synthase (2-METHYLCITRATE-SYNTHASE-RXN)
   propanoyl-CoA + H2O + oxaloacetate <=> (2S,3S)-2-methylcitrate + CoA + H+  (cytosol)
   Genes: EcHS_A0398